One subsystem of 176279.9 (emmamglass/PATHGENN), a genome-scale metabolic model of Staphylococcus epidermidis RP62A: 8 reactions and 7 genes.
The model file names no subsystems; reactions are grouped by the subsystem or pathway that their identifiers have in BiGG, VMH, KEGG or MetaCyc, so a group may be only a fragment of its pathway.
Identifiers like ser:SERP2103 are KEGG genes, often of other species, which seem to stand in for this genome's matching genes.

1. (5-Glutamyl)-peptide:amino-acid 5-glutamyltransferase, EC 2.3.2.2
   R-S-Glutathione + H2O <=> R-S-Cysteinylglycine + L-Glutamate  (cytosol)
   Genes: ser:SERP2103

2. Glutathione Gamma-Glutamylaminopeptidase, EC 2.3.2.2, 3.4.19.13
   H2O + GSH <=> L-Glutamate + Cys-Gly  (cytosol)
   Genes: ser:SERP2103

3. L-cysteinylglycine dipeptidase, EC 3.4.11.1, 3.4.11.2, 3.4.11.23
   Cys-Gly + H2O <=> Glycine + L-Cysteine  (cytosol)
   Genes: ser:SERP0528

4. Cytosol Aminopeptidase, EC 3.4.11.1, 3.4.11.2, 3.4.11.23
   R-S-Cysteinylglycine + H2O <=> R-S-Alanine + Glycine  (cytosol)
   Genes: ser:SERP0528

5. Glutathione:L-Amino-Acid 5-Glutamyltransferase, EC 2.3.2.2
   L-Amino acid + GSH <=> (5-L-Glutamyl)-L-amino acid + Cys-Gly  (cytosol)
   Genes: ser:SERP2103

6. Isocitrate Dehydrogenase (Nadp+), EC 1.1.1.42
   NADP + Isocitrate => NADPH + CO2 + 2-Oxoglutarate  (cytosol)
   Genes: ser:SERP1257

7. Glutathione Reductase (Nadph), EC 1.6.4.2, 1.8.1.7
   Oxidized glutathione + NADPH + H+ <=> 2 GSH + NADP  (cytosol)
   Genes: llm:llmg_2331 or ser:SERP2195

8. GLUTATHIONE PEROXIDASE 6, EC 1.11.1.9
   H2O2 + 2 GSH => 2 H2O + Oxidized glutathione  (cytosol)
   Genes: ser:SERP2194 or ser:SERP0872

Subsystem: Glutathione metabolism